Biotin metabolism in Listeria monocytogenes SLCC2479
Subsystem of Path2Models BMID000000142159, a genome-scale metabolic model of Listeria monocytogenes SLCC2479. It holds 10 reactions and 7 genes.
The model assigns no subsystems; reactions are grouped by the KEGG pathway of their KEGG reaction, so a group may be only a fragment of its pathway. Arrows are two-way because the pipeline did not curate directions.

reaction | equation | compartment | EC | gene rule | PMID
MNXR48741_i: Biotinyl-5'-AMP:apo-[carboxylase] ligase (AMP-forming) | H(+) + AMP + Holo-[carboxylase] ⇌ biotinyl-5'-AMP + Apo-[carboxylase] | intracellular | 6.3.4.10, 6.3.4.11, 6.3.4.15, 6.3.4.9 | LMOSLCC2479_1967 | -
MNXR934_i: biotin:CoA ligase (AMP-forming) | H(+) + ATP + biotin ⇌ diphosphate(3-) + biotinyl-5'-AMP | intracellular | 6.2.1.11, 6.3.4.10, 6.3.4.11, 6.3.4.15, 6.3.4.9 | LMOSLCC2479_1967 | -
MNXR61368_i: 3-hydroxyglutaryl-[acp]-methyl-ester:NADP+ oxidoreductase | H(+) + NADPH + 3-Ketoglutaryl-[acp] methyl ester ⇌ NADP(+) + 3-Hydroxyglutaryl-[acp] methyl ester | intracellular | 1.1.1.100 | LMOSLCC2479_1454 or LMOSLCC2479_1871 or LMOSLCC2479_2894 | -
MNXR61369_i: 3-hydroxyglutaryl-[acp]-methyl-ester hydro-lyase | H2O + Enoylglutaryl-[acp] methyl ester ⇌ 3-Hydroxyglutaryl-[acp] methyl ester | intracellular | 4.2.1.59 | LMOSLCC2479_2587 | -
MNXR61370_i: glutaryl-[acp]-methyl-ester:NADP+ oxidoreductase | H(+) + NADPH + Enoylglutaryl-[acp] methyl ester ⇌ NADP(+) + Glutaryl-[acp] methyl ester | intracellular | 1.3.1.10 | LMOSLCC2479_0982 | -
MNXR61371_i: glutaryl-[acp]-methyl-ester:malonyl-[acyl-carrier protein] C-acyltransferase (decarboxylating) | CO(2) + holo-[acyl-carrier protein] + 3-Ketopimeloyl-[acp] methyl ester ⇌ carboxyacetyl-[acyl-carrier protein] + Glutaryl-[acp] methyl ester | intracellular | 2.3.1.179, 2.3.1.41 | LMOSLCC2479_2266 | -
MNXR61367_i: malonyl-[acyl-carrier protein]-methyl-ester:malonyl-[acyl-carrier protein] C-acyltransferase | CO(2) + holo-[acyl-carrier protein] + 3-Ketoglutaryl-[acp] methyl ester ⇌ carboxyacetyl-[acyl-carrier protein] + Malonyl-[acp] methyl ester | intracellular | 2.3.1.179, 2.3.1.41 | LMOSLCC2479_2266 | -
MNXR61372_i: 3-hydroxypimeloyl-[acp]-methyl-ester:NADP+ oxidoreductase | H(+) + NADPH + 3-Ketopimeloyl-[acp] methyl ester ⇌ NADP(+) + 3-Hydroxypimeloyl-[acp] methyl ester | intracellular | 1.1.1.100 | LMOSLCC2479_1454 or LMOSLCC2479_1871 or LMOSLCC2479_2894 | -
MNXR61373_i: 3-hydroxypimeloyl-[acp]-methyl-ester hydro-lyase | H2O + Enoylpimeloyl-[acp] methyl ester ⇌ 3-Hydroxypimeloyl-[acp] methyl ester | intracellular | 4.2.1.59 | LMOSLCC2479_2587 | -
MNXR61374_i: pimelyl-[acyl-carrier protein]-methyl-ester:NADP+ oxidoreductase | H(+) + NADPH + Enoylpimeloyl-[acp] methyl ester ⇌ Pimelyl-[acyl-carrier protein] methyl ester + NADP(+) | intracellular | 1.3.1.10 | LMOSLCC2479_0982 | -